A KEGG organism pathway
Organism: Alteromonas mediterranea MED64 (Prokaryotes > Bacteria > other Gammaproteobacteria > Alteromonas)
Genes are placed on KEGG's reference pathway by orthology. The organism may not use every step.

## Genes
- I533_15700: phospholipase D [K01115; EC 3.1.4.4]

The pathway described above: Endocytosis - Alteromonas mediterranea MED64
KEGG pathway amag04144
Class: Cellular Processes > Transport and catabolism
